Path2Models BMID000000142761: Arginine and proline metabolism
Organism: Streptococcus pyogenes MGAS1882
17 reactions and 12 genes.
The model assigns no subsystems; reactions are grouped by the KEGG pathway of their KEGG reaction, so a group may be only a fragment of its pathway. Arrows are two-way because the pipeline did not curate directions.

1. L-Glutamate:ammonia ligase (ADP-forming) (MNXR32767_i), EC 6.3.1.2
   H(+) + L-glutamine zwitterion + ADP + phosphate <-> NH4(+) + ATP + L-glutamate  (intracellular)
   Genes: MGAS1882_1503
   KEGG R00253

2. ATP:L-glutamate 5-phosphotransferase (MNXR32778_i), EC 2.7.2.11
   ATP + L-glutamate <-> L-gamma-glutamyl phosphate(2-) + ADP  (intracellular)
   Genes: MGAS1882_1329
   KEGG R00239

3. L-glutamate-5-semialdehyde:NADP+ 5-oxidoreductase (phosphorylating) (MNXR2454_i), EC 1.2.1.41
   H(+) + L-gamma-glutamyl phosphate(2-) + NADPH <-> L-glutamic 5-semialdehyde zwitterion + NADP(+) + phosphate  (intracellular)
   Genes: MGAS1882_1328
   KEGG R03313

4. L-Proline:NADP+ 5-oxidoreductase (MNXR55820_i), EC 1.5.1.2
   2 H(+) + (S)-1-pyrroline-5-carboxylate + NADPH <-> L-proline + NADP(+)  (intracellular)
   Genes: MGAS1882_0130
   KEGG R01251

5. trans-4-Hydroxy-L-proline:NADP+ 5-oxidoreductase (MNXR3012_i), EC 1.5.1.12, 1.5.1.2
   H(+) + H(+) + NADPH + 1-pyrroline-3-hydroxy-5-carboxylate <-> NADP(+) + trans-4-hydroxy-L-proline zwitterion  (intracellular)
   Genes: MGAS1882_0130
   KEGG R03293

6. trans-4-Hydroxy-L-proline:NAD+ 5-oxidoreductase (MNXR3011_i), EC 1.5.1.12, 1.5.1.2
   H(+) + H(+) + NADH(2-) + 1-pyrroline-3-hydroxy-5-carboxylate <-> NAD(+) + trans-4-hydroxy-L-proline zwitterion  (intracellular)
   Genes: MGAS1882_0130
   KEGG R03291

7. trans-4-Hydroxy-L-proline:(acceptor) oxidoreductase (MNXR59472_i), EC 1.5.-.-, 1.5.1.12, 1.5.99.8
   H(+) + FADH2 + 1-pyrroline-3-hydroxy-5-carboxylate <-> trans-4-hydroxy-L-proline zwitterion + FAD  (intracellular)
   Genes: MGAS1882_0130
   KEGG R03295

8. L-Proline:NAD+ 5-oxidoreductase (MNXR4062_i), EC 1.5.1.2, 1.5.99.8
   H(+) + H(+) + NADH(2-) + (S)-1-pyrroline-5-carboxylate <-> L-proline + NAD(+)  (intracellular)
   Genes: MGAS1882_0130
   KEGG R01248

9. L-proline:(acceptor) oxidoreductase (MNXR56693_i), EC 1.5.99.8
   H(+) + AH2 + (S)-1-pyrroline-5-carboxylate <-> L-proline + an oxidized electron acceptor  (intracellular)
   Genes: MGAS1882_0130
   KEGG R01253

10. L-Arginine,NADPH:oxygen oxidoreductase (nitric-oxide-forming) (MNXR7577_i), EC 1.14.13.165, 1.14.13.39
   4 H2O + 2 L-citrulline zwitterion + 2 nitric oxide + 3 NADP(+) <-> H(+) + 4 dioxygen + 3 NADPH + 2 L-argininium(1+)  (intracellular)
   Genes: MGAS1882_1218
   KEGG R00557

11. L-Arginine iminohydrolase (MNXR777_i), EC 3.5.3.15, 3.5.3.6
   H2O + L-argininium(1+) <-> NH4(+) + L-citrulline zwitterion  (intracellular)
   Genes: MGAS1882_1218
   KEGG R00552

12. Carbamoyl-phosphate:L-ornithine carbamoyltransferase (MNXR3940_i), EC 2.1.3.3
   H(+) + L-citrulline zwitterion + phosphate <-> L-ornithinium(1+) + carbamoyl phosphate(2-)  (intracellular)
   Genes: MGAS1882_1216
   KEGG R01398

13. ATP:carbamate phosphotransferase (MNXR1064_i), EC 2.7.2.2
   2 H(+) + carbamoyl phosphate(2-) + ADP <-> CO(2) + NH4(+) + ATP  (intracellular)
   Genes: MGAS1882_1213
   KEGG R00150

14. Carbon-dioxide:ammonia ligase (ADP-forming,carbamate-phosphorylating) (MNXR6370_i), EC 6.3.4.16
   3 H(+) + carbamoyl phosphate(2-) + 2 ADP + phosphate <-> CO(2) + NH4(+) + H2O + 2 ATP  (intracellular)
   Genes: MGAS1882_1213
   KEGG R00149

15. 4-Guanidinobutanamide amidohydrolase (MNXR55041_i), EC 3.5.1.4
   H2O + 4-guanidiniumylbutanamide(1+) <-> 4-guanidinobutanoic acid zwitterion + NH4(+)  (intracellular)
   Genes: MGAS1882_0726
   KEGG R03180

16. L-Glutamine amidohydrolase (MNXR32746_i), EC 1.4.1.13, 1.4.7.1, 3.5.1.2, 3.5.1.38, 4.3.3.6, 6.3.5.4, 6.3.5.5
   H2O + L-glutamine zwitterion <-> NH4(+) + L-glutamate  (intracellular)
   Genes: MGAS1882_1503
   KEGG R00256

17. D-4-Hydroxy-2-oxoglutarate glyoxylate-lyase (MNXR56317_i), EC 4.1.1.3, 4.1.2.14, 4.1.3.16
   pyruvate + glyoxylate <-> D-4-hydroxy-2-oxoglutarate  (intracellular)
   Genes: MGAS1882_0887 or MGAS1882_0896 or MGAS1882_0902 or MGAS1882_0551
   KEGG R00471